A KEGG organism pathway
Organism: Otariodibacter oris (Prokaryotes > Bacteria > other Gammaproteobacteria > Otariodibacter)
Projected from a reference pathway through KEGG orthologs, so not all of it need apply to this organism.

[Reaction sequence 1]
1) L-Glutamate => L-Glutamyl-tRNA(Glu). tRNA(Glu) + L-Glutamate + ATP <=> L-Glutamyl-tRNA(Glu) + Diphosphate + AMP (R05578, EC 6.1.1.17). Catalysed by glutamyl-tRNA synthetase: A6A10_08130.
2) L-Glutamyl-tRNA(Glu) => (S)-4-Amino-5-oxopentanoate. L-Glutamyl-tRNA(Glu) + NADPH + H+ <=> (S)-4-Amino-5-oxopentanoate + tRNA(Glu) + NADP+ (R04109, EC 1.2.1.70). Catalysed by glutamyl-tRNA reductase: A6A10_07495.
3) (S)-4-Amino-5-oxopentanoate => 5-Aminolevulinate. 5-Aminolevulinate <=> (S)-4-Amino-5-oxopentanoate (R02272, EC 5.4.3.8). Catalysed by glutamate-1-semialdehyde 2,1-aminomutase: A6A10_01385.
4) 5-Aminolevulinate => Porphobilinogen. 2 5-Aminolevulinate <=> Porphobilinogen + 2 H2O (R00036, EC 4.2.1.24). Catalysed by porphobilinogen synthase: A6A10_08885.
5) Porphobilinogen => Hydroxymethylbilane. 4 Porphobilinogen + H2O <=> Hydroxymethylbilane + 4 Ammonia (R00084, EC 2.5.1.61). Catalysed by hydroxymethylbilane synthase: A6A10_04030.
6) Hydroxymethylbilane => Uroporphyrinogen III. Hydroxymethylbilane <=> Uroporphyrinogen III + H2O (R03165, EC 4.2.1.75). Catalysed by uroporphyrinogen-III synthase: A6A10_04035.
7) Uroporphyrinogen III => Coproporphyrinogen III. Uroporphyrinogen III <=> Coproporphyrinogen III + 4 CO2 (R03197, EC 4.1.1.37). Catalysed by uroporphyrinogen decarboxylase: A6A10_07230.
8) Coproporphyrinogen III => Protoporphyrinogen IX. Coproporphyrinogen III + 2 S-Adenosyl-L-methionine <=> Protoporphyrinogen IX + 2 CO2 + 2 L-Methionine + 2 5'-Deoxyadenosine (R06895, EC 1.3.98.3). Catalysed by oxygen-independent coproporphyrinogen III oxidase: A6A10_01970.
9) Protoporphyrinogen IX => Protoporphyrin. Protoporphyrinogen IX + 3 Quinone <=> Protoporphyrin + 3 Hydroquinone (R09489, EC 1.3.5.3). Catalysed by menaquinone-dependent protoporphyrinogen oxidase: A6A10_00765.
10) Protoporphyrin => Heme. Protoporphyrin + Fe2+ <=> Heme + 2 H+ (R00310, EC 4.98.1.1). Catalysed by protoporphyrin/coproporphyrin ferrochelatase: A6A10_08535.

[Reaction sequence 2]
1) Chorismate <=> Isochorismate (R01717, EC 5.4.4.2). Catalysed by menaquinone-specific isochorismate synthase: A6A10_06340.
2) Isochorismate => 2-Succinyl-5-enolpyruvyl-6-hydroxy-3-cyclohexene-1-carboxylate. Isochorismate + 2-Oxoglutarate <=> 2-Succinyl-5-enolpyruvyl-6-hydroxy-3-cyclohexene-1-carboxylate + CO2 (R08165, EC 2.2.1.9). Catalysed by 2-succinyl-5-enolpyruvyl-6-hydroxy-3-cyclohexene-1-carboxylate synthase: A6A10_08115.
3) 2-Succinyl-5-enolpyruvyl-6-hydroxy-3-cyclohexene-1-carboxylate => (1R,6R)-6-Hydroxy-2-succinylcyclohexa-2,4-diene-1-carboxylate. 2-Succinyl-5-enolpyruvyl-6-hydroxy-3-cyclohexene-1-carboxylate <=> (1R,6R)-6-Hydroxy-2-succinylcyclohexa-2,4-diene-1-carboxylate + Pyruvate (R08166, EC 4.2.99.20). Catalysed by 2-succinyl-6-hydroxy-2,4-cyclohexadiene-1-carboxylate synthase: A6A10_08110.
4) (1R,6R)-6-Hydroxy-2-succinylcyclohexa-2,4-diene-1-carboxylate => 2-Succinylbenzoate. 2-Succinylbenzoate + H2O <=> (1R,6R)-6-Hydroxy-2-succinylcyclohexa-2,4-diene-1-carboxylate (R04031, EC 4.2.1.113). Catalysed by o-succinylbenzoate synthase: A6A10_05945.
5) 2-Succinylbenzoate => 2-Succinylbenzoyl-CoA. ATP + 2-Succinylbenzoate + CoA <=> AMP + Diphosphate + 2-Succinylbenzoyl-CoA (R04030, EC 6.2.1.26). Catalysed by o-succinylbenzoate---CoA ligase: A6A10_04085.
6) 2-Succinylbenzoyl-CoA => 1,4-Dihydroxy-2-naphthoyl-CoA. 2-Succinylbenzoyl-CoA <=> 1,4-Dihydroxy-2-naphthoyl-CoA + H2O (R07263, EC 4.1.3.36). Catalysed by naphthoate synthase: A6A10_09030.
7) 1,4-Dihydroxy-2-naphthoyl-CoA => 1,4-Dihydroxy-2-naphthoate. 1,4-Dihydroxy-2-naphthoyl-CoA + H2O <=> 1,4-Dihydroxy-2-naphthoate + CoA (R07262, EC 3.1.2.28). Catalysed by 1,4-dihydroxy-2-naphthoyl-CoA hydrolase: A6A10_00790.
8) 1,4-Dihydroxy-2-naphthoate + all-trans-Polyprenyl diphosphate => Demethylmenaquinol. all-trans-Polyprenyl diphosphate + 1,4-Dihydroxy-2-naphthoate <=> Demethylmenaquinol + Diphosphate + CO2 (R10757, EC 2.5.1.74). Catalysed by 1,4-dihydroxy-2-naphthoate polyprenyltransferase: A6A10_01355.
9) Demethylmenaquinol => Menaquinol. Demethylmenaquinol + S-Adenosyl-L-methionine <=> Menaquinol + S-Adenosyl-L-homocysteine (R09736, EC 2.1.1.163). Catalysed by demethylmenaquinone methyltransferase / 2-methoxy-6-polyprenyl-1,4-benzoquinol methylase: A6A10_00770.

[Reaction sequence 3]
1) Chorismate <=> 4-Hydroxybenzoate. 4-Hydroxybenzoate + Pyruvate <=> Chorismate (R01302, EC 4.1.3.40). Catalysed by chorismate lyase: A6A10_09105.
2) 4-Hydroxybenzoate + all-trans-Polyprenyl diphosphate => 4-Hydroxy-3-polyprenylbenzoate. all-trans-Polyprenyl diphosphate + 4-Hydroxybenzoate <=> 4-Hydroxy-3-polyprenylbenzoate + Diphosphate (R05000, EC 2.5.1.39). Catalysed by 4-hydroxybenzoate polyprenyltransferase: A6A10_05475.
3) 4-Hydroxy-3-polyprenylbenzoate => 2-Polyprenylphenol. 2-Polyprenylphenol + CO2 <=> 4-Hydroxy-3-polyprenylbenzoate (R04985, EC 4.1.1.98). Catalysed by 4-hydroxy-3-polyprenylbenzoate decarboxylase: A6A10_08590; flavin prenyltransferase: A6A10_02015.
4) 2-Polyprenylphenol => 2-Polyprenyl-6-hydroxyphenol. 2-Polyprenylphenol + NADPH + H+ + Oxygen <=> 2-Polyprenyl-6-hydroxyphenol + NADP+ + H2O (R08768, EC 1.14.13.240). Catalysed by 2-polyprenylphenol 6-hydroxylase: A6A10_05955.
5) 2-Polyprenyl-6-hydroxyphenol => 2-Polyprenyl-6-methoxyphenol. 2-Polyprenyl-6-hydroxyphenol + S-Adenosyl-L-methionine <=> 2-Polyprenyl-6-methoxyphenol + S-Adenosyl-L-homocysteine (R08769, EC 2.1.1.222). Catalysed by 2-polyprenyl-6-hydroxyphenyl methylase / 3-demethylubiquinone-9 3-methyltransferase: A6A10_03125.
6) 2-Polyprenyl-6-methoxyphenol => 2-Methoxy-6-all-trans-polyprenyl-1,4-benzoquinol. 2-Polyprenyl-6-methoxyphenol + Oxygen <=> 2-Methoxy-6-all-trans-polyprenyl-1,4-benzoquinol + H2O (R12658, EC 1.14.13.-). Catalysed by 2-octaprenyl-6-methoxyphenol hydroxylase: A6A10_03260.
7) 2-Methoxy-6-all-trans-polyprenyl-1,4-benzoquinol => 5-Methoxy-2-methyl-3-(all-trans-polyprenyl)benzene-1,4-diol. S-Adenosyl-L-methionine + 2-Methoxy-6-all-trans-polyprenyl-1,4-benzoquinol <=> S-Adenosyl-L-homocysteine + 5-Methoxy-2-methyl-3-(all-trans-polyprenyl)benzene-1,4-diol (R09737, EC 2.1.1.201). Catalysed by demethylmenaquinone methyltransferase / 2-methoxy-6-polyprenyl-1,4-benzoquinol methylase: A6A10_00770.
8) 5-Methoxy-2-methyl-3-(all-trans-polyprenyl)benzene-1,4-diol => 3-Demethylubiquinol. 5-Methoxy-2-methyl-3-(all-trans-polyprenyl)benzene-1,4-diol + Reduced acceptor + Oxygen <=> 3-Demethylubiquinol + Acceptor + H2O (R12067, EC 1.14.99.60). Catalysed by 3-demethoxyubiquinol 3-hydroxylase: ubiF (A6A10_00655).
9) 3-Demethylubiquinol => Ubiquinol. S-Adenosyl-L-methionine + 3-Demethylubiquinol <=> S-Adenosyl-L-homocysteine + Ubiquinol (R12657, EC 2.1.1.64). Catalysed by 2-polyprenyl-6-hydroxyphenyl methylase / 3-demethylubiquinone-9 3-methyltransferase: A6A10_03125.

[Reaction sequence 4 (genes listed for only part of it)]
1) Sulfur-carrier protein => Adenylyl-[sulfur-carrier protein]. Sulfur-carrier protein + ATP <=> Adenylyl-[sulfur-carrier protein] + Diphosphate (R07459, EC 2.7.7.73). Catalysed by sulfur carrier protein ThiS adenylyltransferase: A6A10_00240.
2) Adenylyl-[sulfur-carrier protein] => Thiocarboxy-[sulfur-carrier protein]. [Enzyme]-S-sulfanylcysteine + Adenylyl-[sulfur-carrier protein] + Reduced acceptor <=> AMP + Thiocarboxy-[sulfur-carrier protein] + [Enzyme]-cysteine + Acceptor (R07461, EC 2.8.1.4). Catalysed by tRNA uracil 4-sulfurtransferase: A6A10_04055.
3) New starting compound: L-Tyrosine => Iminoglycine. L-Tyrosine + S-Adenosyl-L-methionine + Reduced acceptor <=> Iminoglycine + 4-Cresol + 5'-Deoxyadenosine + L-Methionine + Acceptor (R10246, EC 4.1.99.19). Catalysed by 2-iminoacetate synthase: A6A10_00255.
4) 1-Deoxy-D-xylulose 5-phosphate + Iminoglycine + Thiocarboxy-[sulfur-carrier protein] => 2-[(2R,5Z)-2-Carboxy-4-methylthiazol-5(2H)-ylidene]ethyl phosphate. 1-Deoxy-D-xylulose 5-phosphate + Iminoglycine + Thiocarboxy-[sulfur-carrier protein] <=> 2-[(2R,5Z)-2-Carboxy-4-methylthiazol-5(2H)-ylidene]ethyl phosphate + Sulfur-carrier protein + 2 H2O (R10247, EC 2.8.1.10). Catalysed by thiazole synthase: A6A10_00250.
5) 2-[(2R,5Z)-2-Carboxy-4-methylthiazol-5(2H)-ylidene]ethyl phosphate => 2-(2-Carboxy-4-methylthiazol-5-yl)ethyl phosphate. Reaction R09977. No gene is listed for this step.
6) New starting compound: Aminoimidazole ribotide => 4-Amino-2-methyl-5-(phosphooxymethyl)pyrimidine. Aminoimidazole ribotide + S-Adenosyl-L-methionine <=> 4-Amino-2-methyl-5-(phosphooxymethyl)pyrimidine + 5'-Deoxyadenosine + L-Methionine + Formate + CO (R03472, EC 4.1.99.17). Catalysed by phosphomethylpyrimidine synthase: A6A10_00235.
7) 4-Amino-2-methyl-5-(phosphooxymethyl)pyrimidine => 4-Amino-5-hydroxymethyl-2-methylpyrimidine diphosphate. ATP + 4-Amino-2-methyl-5-(phosphooxymethyl)pyrimidine <=> ADP + 4-Amino-5-hydroxymethyl-2-methylpyrimidine diphosphate (R04509, EC 2.7.4.7). Catalysed by hydroxymethylpyrimidine/phosphomethylpyrimidine kinase: A6A10_04145.
8) 4-Amino-5-hydroxymethyl-2-methylpyrimidine diphosphate + 2-(2-Carboxy-4-methylthiazol-5-yl)ethyl phosphate => Thiamin monophosphate. 4-Amino-5-hydroxymethyl-2-methylpyrimidine diphosphate + 2-(2-Carboxy-4-methylthiazol-5-yl)ethyl phosphate <=> Thiamin monophosphate + Diphosphate + CO2 (R10712, EC 2.5.1.3). Catalysed by thiamine-phosphate pyrophosphorylase: A6A10_04150.
9) Thiamin monophosphate => Thiamin diphosphate. ATP + Thiamin monophosphate <=> ADP + Thiamin diphosphate (R00617, EC 2.7.4.16). Catalysed by thiamine-monophosphate kinase: A6A10_02910.

[Reaction sequence 5 (genes listed for only part of it)]
1) GTP => Formamidopyrimidine nucleoside triphosphate. GTP + H2O <=> Formamidopyrimidine nucleoside triphosphate (R00428, EC 3.5.4.16). Catalysed by GTP cyclohydrolase IA: A6A10_03295.
2) Formamidopyrimidine nucleoside triphosphate => 2,5-Diaminopyrimidine nucleoside triphosphate. Formamidopyrimidine nucleoside triphosphate + H2O <=> 2,5-Diaminopyrimidine nucleoside triphosphate + Formate (R05046, EC 3.5.4.16). Catalysed by GTP cyclohydrolase IA: A6A10_03295.
3) 2,5-Diaminopyrimidine nucleoside triphosphate <=> 2,5-Diamino-6-(5'-triphosphoryl-3',4'-trihydroxy-2'-oxopentyl)-amino-4-oxopyrimidine (R05048, EC 3.5.4.16). Catalysed by GTP cyclohydrolase IA: A6A10_03295.
4) 2,5-Diamino-6-(5'-triphosphoryl-3',4'-trihydroxy-2'-oxopentyl)-amino-4-oxopyrimidine => 7,8-Dihydroneopterin 3'-triphosphate. 7,8-Dihydroneopterin 3'-triphosphate + H2O <=> 2,5-Diamino-6-(5'-triphosphoryl-3',4'-trihydroxy-2'-oxopentyl)-amino-4-oxopyrimidine (R04639, EC 3.5.4.16). Catalysed by GTP cyclohydrolase IA: A6A10_03295.
5) 7,8-Dihydroneopterin 3'-triphosphate => Dihydroneopterin phosphate. 7,8-Dihydroneopterin 3'-triphosphate + H2O <=> Dihydroneopterin phosphate + Diphosphate (R04638, EC 3.6.1.67). Catalysed by dihydroneopterin triphosphate diphosphatase: A6A10_05625.
6) Dihydroneopterin phosphate => 7,8-Dihydroneopterin. Reaction R04621. No gene is listed for this step.
7) 7,8-Dihydroneopterin => 6-(Hydroxymethyl)-7,8-dihydropterin. 7,8-Dihydroneopterin <=> Glycolaldehyde + 6-(Hydroxymethyl)-7,8-dihydropterin (R03504, EC 4.1.2.25). Catalysed by 7,8-dihydroneopterin aldolase/epimerase/oxygenase: A6A10_02775.
8) 6-(Hydroxymethyl)-7,8-dihydropterin => 6-Hydroxymethyl-7,8-dihydropterin diphosphate. ATP + 6-(Hydroxymethyl)-7,8-dihydropterin <=> AMP + 6-Hydroxymethyl-7,8-dihydropterin diphosphate (R03503, EC 2.7.6.3). Catalysed by 2-amino-4-hydroxy-6-hydroxymethyldihydropteridine diphosphokinase: A6A10_02505.
9) From the product of step 7: 6-(Hydroxymethyl)-7,8-dihydropterin => Dihydropteroate. 6-(Hydroxymethyl)-7,8-dihydropterin + 4-Aminobenzoate <=> Dihydropteroate + H2O (R03066, EC 2.5.1.15). Catalysed by dihydropteroate synthase: A6A10_08965.
10) From the product of step 8: 6-Hydroxymethyl-7,8-dihydropterin diphosphate => Dihydropteroate. 6-Hydroxymethyl-7,8-dihydropterin diphosphate + 4-Aminobenzoate <=> Diphosphate + Dihydropteroate (R03067, EC 2.5.1.15). Catalysed by dihydropteroate synthase: A6A10_08965.
11) Dihydropteroate => Dihydrofolate. ATP + Dihydropteroate + L-Glutamate <=> ADP + Orthophosphate + Dihydrofolate (R02237, EC 6.3.2.12, 6.3.2.17). Catalysed by dihydrofolate synthase / folylpolyglutamate synthase: A6A10_05005.
12) Dihydrofolate <=> Tetrahydrofolate. Tetrahydrofolate + NAD+ <=> Dihydrofolate + NADH + H+ (R00936, EC 1.5.1.3). Catalysed by dihydrofolate reductase: A6A10_04915. Alternatively: Tetrahydrofolate + NADP+ <=> Dihydrofolate + NADPH + H+ (R00939, EC 1.5.1.3). Catalysed by dihydrofolate reductase: A6A10_04915.

[Reaction sequence 6]
1) UMP <=> UDP. ATP + UMP <=> ADP + UDP (R00158, EC 2.7.4.22). Catalysed by uridylate kinase: A6A10_04115.
2) UDP <=> UTP. ATP + UDP <=> ADP + UTP (R00156, EC 2.7.4.6). Catalysed by nucleoside-diphosphate kinase: A6A10_07315.
3) UTP => CTP. ATP + UTP + Ammonia <=> ADP + Orthophosphate + CTP (R00571, EC 6.3.4.2). Catalysed by CTP synthase: A6A10_06840. Alternatively: ATP + UTP + L-Glutamine + H2O <=> ADP + Orthophosphate + CTP + L-Glutamate (R00573, EC 6.3.4.2). Catalysed by CTP synthase: A6A10_06840.
4) CTP <=> CDP. ATP + CDP <=> ADP + CTP (R00570, EC 2.7.4.6). Catalysed by nucleoside-diphosphate kinase: A6A10_07315.

[Reaction sequence 7]
1) Pantothenate => D-4'-Phosphopantothenate. ATP + Pantothenate <=> ADP + D-4'-Phosphopantothenate (R03018, EC 2.7.1.33). Catalysed by type I pantothenate kinase: A6A10_01175.
2) D-4'-Phosphopantothenate => (R)-4'-Phosphopantothenoyl-L-cysteine. CTP + D-4'-Phosphopantothenate + L-Cysteine <=> CMP + Diphosphate + (R)-4'-Phosphopantothenoyl-L-cysteine (R04231, EC 6.3.2.5). Catalysed by phosphopantothenoylcysteine decarboxylase / phosphopantothenate---cysteine ligase: A6A10_08680.
3) (R)-4'-Phosphopantothenoyl-L-cysteine => Pantetheine 4'-phosphate. (R)-4'-Phosphopantothenoyl-L-cysteine <=> Pantetheine 4'-phosphate + CO2 (R03269, EC 4.1.1.36). Catalysed by phosphopantothenoylcysteine decarboxylase / phosphopantothenate---cysteine ligase: A6A10_08680.
4) Pantetheine 4'-phosphate => Dephospho-CoA. ATP + Pantetheine 4'-phosphate <=> Diphosphate + Dephospho-CoA (R03035, EC 2.7.7.3). Catalysed by pantetheine-phosphate adenylyltransferase: A6A10_07860.
5) Dephospho-CoA => CoA. ATP + Dephospho-CoA <=> ADP + CoA (R00130, EC 2.7.1.24). Catalysed by dephospho-CoA kinase: A6A10_03240.

[Reaction sequence 8]
1) GTP => (8S)-3',8-Cyclo-7,8-dihydroguanosine 5'-triphosphate. GTP + S-Adenosyl-L-methionine + Reduced acceptor <=> (8S)-3',8-Cyclo-7,8-dihydroguanosine 5'-triphosphate + 5'-Deoxyadenosine + L-Methionine + Acceptor (R09394, EC 4.1.99.22). Catalysed by GTP 3',8-cyclase: moaA (A6A10_04830).
2) (8S)-3',8-Cyclo-7,8-dihydroguanosine 5'-triphosphate => Precursor Z. (8S)-3',8-Cyclo-7,8-dihydroguanosine 5'-triphosphate + H2O <=> Precursor Z + Diphosphate (R11372, EC 4.6.1.17). Catalysed by cyclic pyranopterin monophosphate synthase: A6A10_04825.
3) Precursor Z => Molybdopterin. Precursor Z + 2 Thiocarboxy-[sulfur-carrier protein] <=> Molybdopterin + 2 Sulfur-carrier protein (R09395, EC 2.8.1.12). Catalysed by molybdopterin synthase catalytic subunit: moaE (A6A10_04805).
4) Molybdopterin => Adenylated molybdopterin. ATP + Molybdopterin <=> Diphosphate + Adenylated molybdopterin (R09726, EC 2.7.7.75). Catalysed by molybdopterin adenylyltransferase: A6A10_00535.
5) Adenylated molybdopterin => Molybdoenzyme molybdenum cofactor. Adenylated molybdopterin + Molybdate <=> Molybdoenzyme molybdenum cofactor + AMP + H2O (R09735, EC 2.10.1.1). Catalysed by molybdopterin molybdotransferase: A6A10_05935.

[Reaction sequence 9]
1) IMP => N6-(1,2-Dicarboxyethyl)-AMP. GTP + IMP + L-Aspartate <=> GDP + Orthophosphate + N6-(1,2-Dicarboxyethyl)-AMP (R01135, EC 6.3.4.4). Catalysed by adenylosuccinate synthase: A6A10_02365.
2) N6-(1,2-Dicarboxyethyl)-AMP => AMP. N6-(1,2-Dicarboxyethyl)-AMP <=> Fumarate + AMP (R01083, EC 4.3.2.2). Catalysed by adenylosuccinate lyase: A6A10_05465.
3) AMP => ADP. ATP + AMP <=> 2 ADP (R00127, EC 2.7.4.3). Catalysed by adenylate kinase: A6A10_06790.
4) ADP => ATP. ATP + NDP <=> ADP + Nucleoside triphosphate (R00331, EC 2.7.4.6). Catalysed by nucleoside-diphosphate kinase: A6A10_07315.

[Reaction sequence 10]
1) Octanoyl-[acp] => [Lipoyl-carrier protein E2]-N6-octanoyl-L-lysine. Octanoyl-[acp] + Lipoyl-carrier protein E2 <=> [Lipoyl-carrier protein E2]-N6-octanoyl-L-lysine + Acyl-carrier protein (R12427, EC 2.3.1.181). Catalysed by lipoyl(octanoyl) transferase: A6A10_00620.
2) [Lipoyl-carrier protein E2]-N6-octanoyl-L-lysine => Enzyme N6-(dihydrolipoyl)lysine. [Lipoyl-carrier protein E2]-N6-octanoyl-L-lysine + [Fe-S] cluster scaffold protein carrying a [4Fe-4S]2+ cluster + 2 S-Adenosyl-L-methionine + 2 Reduced [2Fe-2S] ferredoxin + 8 H+ <=> Enzyme N6-(dihydrolipoyl)lysine + [Fe-S] cluster scaffold protein + 2 Hydrogen sulfide + 4 Fe2+ + 2 L-Methionine + 2 5'-Deoxyadenosine + 2 Oxidized [2Fe-2S] ferredoxin (R12423, EC 2.8.1.8). Catalysed by lipoyl synthase: A6A10_00625.
3) From the substrate of step 1: Octanoyl-[acp] => [Glycine cleavage system H]-N6-octanoyl-L-lysine. Octanoyl-[acp] + Glycine cleavage system H <=> [Glycine cleavage system H]-N6-octanoyl-L-lysine + Acyl-carrier protein (R12428, EC 2.3.1.181). Catalysed by lipoyl(octanoyl) transferase: A6A10_00620.
4) [Glycine cleavage system H]-N6-octanoyl-L-lysine => Dihydrolipoylprotein. [Glycine cleavage system H]-N6-octanoyl-L-lysine + [Fe-S] cluster scaffold protein carrying a [4Fe-4S]2+ cluster + 2 S-Adenosyl-L-methionine + 2 Reduced [2Fe-2S] ferredoxin + 8 H+ <=> Dihydrolipoylprotein + [Fe-S] cluster scaffold protein + 2 Hydrogen sulfide + 4 Fe2+ + 2 L-Methionine + 2 5'-Deoxyadenosine + 2 Oxidized [2Fe-2S] ferredoxin (R12424, EC 2.8.1.8). Catalysed by lipoyl synthase: A6A10_00625.

[Reaction sequence 11 (genes listed for only part of it)]
1) GTP => 2,5-Diamino-6-(5-phospho-D-ribosylamino)pyrimidin-4(3H)-one. GTP + 4 H2O <=> Formate + 2,5-Diamino-6-(5-phospho-D-ribosylamino)pyrimidin-4(3H)-one + 2 Orthophosphate (R00425, EC 3.5.4.25). Catalysed by 3,4-dihydroxy 2-butanone 4-phosphate synthase / GTP cyclohydrolase II: A6A10_03825.
2) 2,5-Diamino-6-(5-phospho-D-ribosylamino)pyrimidin-4(3H)-one => 5-Amino-6-(5'-phosphoribosylamino)uracil. 2,5-Diamino-6-(5-phospho-D-ribosylamino)pyrimidin-4(3H)-one + H2O <=> 5-Amino-6-(5'-phosphoribosylamino)uracil + Ammonia (R03459, EC 3.5.4.26). Catalysed by diaminohydroxyphosphoribosylaminopyrimidine deaminase / 5-amino-6-(5-phosphoribosylamino)uracil reductase: A6A10_03815.
3) 5-Amino-6-(5'-phosphoribosylamino)uracil => 5-Amino-6-(5'-phospho-D-ribitylamino)uracil. 5-Amino-6-(5'-phospho-D-ribitylamino)uracil + NADP+ <=> 5-Amino-6-(5'-phosphoribosylamino)uracil + NADPH + H+ (R03458, EC 1.1.1.193). Catalysed by diaminohydroxyphosphoribosylaminopyrimidine deaminase / 5-amino-6-(5-phosphoribosylamino)uracil reductase: A6A10_03815.
4) 5-Amino-6-(5'-phospho-D-ribitylamino)uracil => 5-Amino-6-(1-D-ribitylamino)uracil. Reaction R07280. No gene is listed for this step.
5) New starting compound: D-Ribulose 5-phosphate => L-3,4-Dihydroxybutan-2-one 4-phosphate. D-Ribulose 5-phosphate <=> L-3,4-Dihydroxybutan-2-one 4-phosphate + Formate (R07281, EC 4.1.99.12). Catalysed by 3,4-dihydroxy 2-butanone 4-phosphate synthase / GTP cyclohydrolase II: A6A10_03825.
6) 5-Amino-6-(1-D-ribitylamino)uracil + L-3,4-Dihydroxybutan-2-one 4-phosphate => 6,7-Dimethyl-8-(D-ribityl)lumazine. 5-Amino-6-(1-D-ribitylamino)uracil + L-3,4-Dihydroxybutan-2-one 4-phosphate <=> 6,7-Dimethyl-8-(D-ribityl)lumazine + 2 H2O + Orthophosphate (R04457, EC 2.5.1.78). Catalysed by 6,7-dimethyl-8-ribityllumazine synthase: A6A10_03830.
7) 6,7-Dimethyl-8-(D-ribityl)lumazine => Riboflavin. 2 6,7-Dimethyl-8-(D-ribityl)lumazine <=> Riboflavin + 5-Amino-6-(1-D-ribitylamino)uracil (R00066, EC 2.5.1.9). Catalysed by riboflavin synthase: A6A10_03820.
8) Riboflavin => FMN. ATP + Riboflavin <=> ADP + FMN (R00549, EC 2.7.1.26). Catalysed by riboflavin kinase / FMN adenylyltransferase: A6A10_01790.
9) FMN => FAD. ATP + FMN <=> Diphosphate + FAD (R00161, EC 2.7.7.2). Catalysed by riboflavin kinase / FMN adenylyltransferase: A6A10_01790.

[Reaction sequence 12 (genes listed for only part of it)]
1) Malonyl-[acyl-carrier protein] => Malonyl-[acp] methyl ester. Reaction R09543. No gene is listed for this step.
2) Malonyl-[acp] methyl ester => 3-Ketoglutaryl-[acp] methyl ester. Malonyl-[acp] methyl ester + Malonyl-[acyl-carrier protein] <=> 3-Ketoglutaryl-[acp] methyl ester + CO2 + Acyl-carrier protein (R10115, EC 2.3.1.179, 2.3.1.41). Catalysed by 3-oxoacyl-[acyl-carrier-protein] synthase I: A6A10_00435, A6A10_02380; 3-oxoacyl-[acyl-carrier-protein] synthase II: A6A10_00420.
3) 3-Ketoglutaryl-[acp] methyl ester => 3-Hydroxyglutaryl-[acp] methyl ester. 3-Ketoglutaryl-[acp] methyl ester + NADPH + H+ <=> 3-Hydroxyglutaryl-[acp] methyl ester + NADP+ (R10116, EC 1.1.1.100). Catalysed by 3-oxoacyl-[acyl-carrier protein] reductase: A6A10_00425, fabG (A6A10_08360).
4) 3-Hydroxyglutaryl-[acp] methyl ester => Enoylglutaryl-[acp] methyl ester. 3-Hydroxyglutaryl-[acp] methyl ester <=> Enoylglutaryl-[acp] methyl ester + H2O (R10117, EC 4.2.1.59). Catalysed by 3-hydroxyacyl-[acyl-carrier-protein] dehydratase: A6A10_05520.
5) Enoylglutaryl-[acp] methyl ester => Glutaryl-[acp] methyl ester. Enoylglutaryl-[acp] methyl ester + NADPH + H+ <=> Glutaryl-[acp] methyl ester + NADP+ (R10118, EC 1.3.1.10). Catalysed by enoyl-[acyl-carrier protein] reductase I: A6A10_03785.
6) Glutaryl-[acp] methyl ester => 3-Ketopimeloyl-[acp] methyl ester. Glutaryl-[acp] methyl ester + Malonyl-[acyl-carrier protein] <=> 3-Ketopimeloyl-[acp] methyl ester + CO2 + Acyl-carrier protein (R10119, EC 2.3.1.179, 2.3.1.41). Catalysed by 3-oxoacyl-[acyl-carrier-protein] synthase I: A6A10_00435, A6A10_02380; 3-oxoacyl-[acyl-carrier-protein] synthase II: A6A10_00420.
7) 3-Ketopimeloyl-[acp] methyl ester => 3-Hydroxypimeloyl-[acp] methyl ester. 3-Ketopimeloyl-[acp] methyl ester + NADPH + H+ <=> 3-Hydroxypimeloyl-[acp] methyl ester + NADP+ (R10120, EC 1.1.1.100). Catalysed by 3-oxoacyl-[acyl-carrier protein] reductase: A6A10_00425, fabG.
8) 3-Hydroxypimeloyl-[acp] methyl ester => Enoylpimeloyl-[acp] methyl ester. 3-Hydroxypimeloyl-[acp] methyl ester <=> Enoylpimeloyl-[acp] methyl ester + H2O (R10121, EC 4.2.1.59). Catalysed by 3-hydroxyacyl-[acyl-carrier-protein] dehydratase: A6A10_05520.
9) Enoylpimeloyl-[acp] methyl ester => Pimeloyl-[acyl-carrier protein] methyl ester. Enoylpimeloyl-[acp] methyl ester + NADPH + H+ <=> Pimeloyl-[acyl-carrier protein] methyl ester + NADP+ (R10122, EC 1.3.1.10). Catalysed by enoyl-[acyl-carrier protein] reductase I: A6A10_03785.
10) Pimeloyl-[acyl-carrier protein] methyl ester => Pimeloyl-[acyl-carrier protein]. Reaction R09725. No gene is listed for this step.

[Reaction sequence 13 (genes listed for only part of it)]
1) L-Glutamine => Carbamoyl phosphate. 2 ATP + L-Glutamine + HCO3- + H2O <=> 2 ADP + Orthophosphate + L-Glutamate + Carbamoyl phosphate (R00575, EC 6.3.5.5). Catalysed by carbamoyl-phosphate synthase large subunit: A6A10_08320; carbamoyl-phosphate synthase small subunit: A6A10_08310.
2) Carbamoyl phosphate => N-Carbamoyl-L-aspartate. Reaction R01397. No gene is listed for this step.
3) N-Carbamoyl-L-aspartate => (S)-Dihydroorotate. Reaction R01993. No gene is listed for this step.
4) (S)-Dihydroorotate => Orotate. (S)-Dihydroorotate + Quinone <=> Orotate + Hydroquinone (R01868, EC 1.3.5.2). Catalysed by dihydroorotate dehydrogenase: A6A10_04610.
5) Orotate + 5-Phospho-alpha-D-ribose 1-diphosphate => Orotidine 5'-phosphate. Orotidine 5'-phosphate + Diphosphate <=> Orotate + 5-Phospho-alpha-D-ribose 1-diphosphate (R01870, EC 2.4.2.10). Catalysed by orotate phosphoribosyltransferase: A6A10_07420.
6) Orotidine 5'-phosphate => UMP. Orotidine 5'-phosphate <=> UMP + CO2 (R00965, EC 4.1.1.23). Catalysed by orotidine-5'-phosphate decarboxylase: A6A10_05750.

[Reaction sequence 14 (genes listed for only part of it)]
1) Tetrahydrofolate => 5,10-Methylenetetrahydrofolate. 5,10-Methylenetetrahydrofolate + Glycine + H2O <=> Tetrahydrofolate + L-Serine (R00945, EC 2.1.2.1). Catalysed by glycine hydroxymethyltransferase: glyA (A6A10_04725).
2) 5,10-Methylenetetrahydrofolate <=> 5,10-Methenyltetrahydrofolate. 5,10-Methylenetetrahydrofolate + NADP+ <=> 5,10-Methenyltetrahydrofolate + NADPH (R01220, EC 1.5.1.5). Catalysed by methylenetetrahydrofolate dehydrogenase (NADP+) / methenyltetrahydrofolate cyclohydrolase: A6A10_04965.
3) 5,10-Methenyltetrahydrofolate <=> 10-Formyltetrahydrofolate. 5,10-Methenyltetrahydrofolate + H2O <=> 10-Formyltetrahydrofolate + H+ (R01655, EC 3.5.4.9). Catalysed by methylenetetrahydrofolate dehydrogenase (NADP+) / methenyltetrahydrofolate cyclohydrolase: A6A10_04965.
4) 10-Formyltetrahydrofolate => Tetrahydrofolate. Reaction R00943. No gene is listed for this step.

[Further reactions]
- Uroporphyrinogen III => Precorrin 2. 2 S-Adenosyl-L-methionine + Uroporphyrinogen III <=> 2 S-Adenosyl-L-homocysteine + Precorrin 2 (R03194, EC 2.1.1.107). Catalysed by uroporphyrin-III C-methyltransferase: A6A10_04040.
- Coproporphyrin III => Fe-coproporphyrin III. Fe-coproporphyrin III + 2 H+ <=> Coproporphyrin III + Fe2+ (R11329, EC 4.99.1.9). Catalysed by protoporphyrin/coproporphyrin ferrochelatase: A6A10_08535.
- D-Fructose 6-phosphate => D-Mannose 6-phosphate. D-Mannose 6-phosphate <=> D-Fructose 6-phosphate (R00772, EC 5.3.1.8). Catalysed by mannose-6-phosphate isomerase: A6A10_01570.
- D-Glucose 1-phosphate => UDP-glucose. UTP + D-Glucose 1-phosphate <=> Diphosphate + UDP-glucose (R00289, EC 2.7.7.9). Catalysed by UTP--glucose-1-phosphate uridylyltransferase: A6A10_05785.
- L-Gulonate => L-Gulono-1,4-lactone. L-Gulono-1,4-lactone + H2O <=> L-Gulonate (R02933, EC 3.1.1.17). Catalysed by gluconolactonase: A6A10_00735.
- 2-Oxo-3-hydroxy-4-phosphobutanoate <=> O-Phospho-4-hydroxy-L-threonine. O-Phospho-4-hydroxy-L-threonine + 2-Oxoglutarate <=> 2-Oxo-3-hydroxy-4-phosphobutanoate + L-Glutamate (R05085, EC 2.6.1.52). Catalysed by phosphoserine aminotransferase: A6A10_05060.
- 7,8-Diaminononanoate => Dethiobiotin. ATP + 7,8-Diaminononanoate + CO2 <=> ADP + Orthophosphate + Dethiobiotin (R03182, EC 6.3.3.3). Catalysed by dethiobiotin synthetase: A6A10_04935.
- Dethiobiotin => Biotin. Dethiobiotin + Sulfur donor + 2 S-Adenosyl-L-methionine + 2 e- + 2 H+ <=> Biotin + 2 L-Methionine + 2 5'-Deoxyadenosine (R01078, EC 2.8.1.6). Catalysed by biotin synthase: A6A10_01860.
- L-Valine <=> 3-Methyl-2-oxobutanoic acid. L-Valine + 2-Oxoglutarate <=> 3-Methyl-2-oxobutanoic acid + L-Glutamate (R01214, EC 2.6.1.42). Catalysed by branched-chain amino acid aminotransferase: A6A10_05595.
- 8-Amino-7-(carboxyamino)nonanoate => Dethiobiotin. 8-Amino-7-(carboxyamino)nonanoate + ATP <=> Dethiobiotin + ADP + Orthophosphate (R12934, EC 6.3.3.3). Catalysed by dethiobiotin synthetase: A6A10_04935.
- L-Glutamate => gamma-L-Glutamyl-L-cysteine. ATP + L-Glutamate + L-Cysteine <=> ADP + Orthophosphate + gamma-L-Glutamyl-L-cysteine (R00894, EC 6.3.2.2). Catalysed by glutamate---cysteine ligase: A6A10_01480.
- Chorismate => 4-Amino-4-deoxychorismate. Chorismate + L-Glutamine <=> 4-Amino-4-deoxychorismate + L-Glutamate (R01716, EC 2.6.1.85). Catalysed by para-aminobenzoate synthetase component II: A6A10_01520; para-aminobenzoate synthetase component I: A6A10_01675.
- 4-Amino-4-deoxychorismate => 4-Aminobenzoate. 4-Amino-4-deoxychorismate <=> 4-Aminobenzoate + Pyruvate (R05553, EC 4.1.3.38). Catalysed by 4-amino-4-deoxychorismate lyase: A6A10_01670.
- GTP => 7,8-Dihydroneopterin 3'-triphosphate. GTP + H2O <=> 7,8-Dihydroneopterin 3'-triphosphate + Formate (R00424, EC 3.5.4.16). Catalysed by GTP cyclohydrolase IA: A6A10_03295.
- 7,8-Dihydroneopterin 3'-triphosphate => 6-Pyruvoyltetrahydropterin. 7,8-Dihydroneopterin 3'-triphosphate <=> 6-Pyruvoyltetrahydropterin + Triphosphate (R04286, EC 4.2.3.12). Catalysed by 6-pyruvoyltetrahydropterin/6-carboxytetrahydropterin synthase: A6A10_06660.
- 4-Methyl-5-(2-phosphooxyethyl)thiazole + 4-Amino-5-hydroxymethyl-2-methylpyrimidine diphosphate => Thiamin monophosphate. 4-Amino-5-hydroxymethyl-2-methylpyrimidine diphosphate + 4-Methyl-5-(2-phosphooxyethyl)thiazole <=> Diphosphate + Thiamin monophosphate (R03223, EC 2.5.1.3). Catalysed by thiamine-phosphate pyrophosphorylase: A6A10_04150.
- NAD+ => NADP+. ATP + NAD+ <=> ADP + NADP+ (R00104, EC 2.7.1.23). Catalysed by NAD+ kinase: ppnK (A6A10_07460).
- Dihydrofolate <=> Folate. Dihydrofolate + NAD+ <=> Folate + NADH + H+ (R02235, EC 1.5.1.3). Catalysed by dihydrofolate reductase: A6A10_04915.
- Folate => Tetrahydrofolate. Tetrahydrofolate + 2 NAD+ <=> Folate + 2 NADH + 2 H+ (R00937, EC 1.5.1.3). Catalysed by dihydrofolate reductase: A6A10_04915.
- Tetrahydrofolate <=> THF-L-glutamate. ATP + Tetrahydrofolate + L-Glutamate <=> ADP + Orthophosphate + THF-L-glutamate (R00942, EC 6.3.2.17). Catalysed by dihydrofolate synthase / folylpolyglutamate synthase: A6A10_05005.
- Folate => Tetrahydrofolate. Tetrahydrofolate + 2 NADP+ <=> Folate + 2 NADPH + 2 H+ (R00940, EC 1.5.1.3). Catalysed by dihydrofolate reductase: A6A10_04915.
- Dihydrofolate <=> Folate. Dihydrofolate + NADP+ <=> Folate + NADPH + H+ (R02236, EC 1.5.1.3). Catalysed by dihydrofolate reductase: A6A10_04915.
- Thiamine => 5-(2-Hydroxyethyl)-4-methylthiazole + 4-Amino-5-hydroxymethyl-2-methylpyrimidine. Thiamine + H2O <=> 4-Amino-5-hydroxymethyl-2-methylpyrimidine + 5-(2-Hydroxyethyl)-4-methylthiazole + H+ (R02133, EC 3.5.99.2). Catalysed by thiaminase (transcriptional activator TenA): A6A10_04130, A6A10_07255.
- 4-Amino-5-hydroxymethyl-2-methylpyrimidine => 4-Amino-2-methyl-5-(phosphooxymethyl)pyrimidine. ATP + 4-Amino-5-hydroxymethyl-2-methylpyrimidine <=> ADP + 4-Amino-2-methyl-5-(phosphooxymethyl)pyrimidine (R03471, EC 2.7.1.49). Catalysed by hydroxymethylpyrimidine/phosphomethylpyrimidine kinase: A6A10_04145.
- 5-(2-Hydroxyethyl)-4-methylthiazole => 4-Methyl-5-(2-phosphooxyethyl)thiazole. ATP + 5-(2-Hydroxyethyl)-4-methylthiazole <=> ADP + 4-Methyl-5-(2-phosphooxyethyl)thiazole (R04448, EC 2.7.1.50). Catalysed by hydroxyethylthiazole kinase: A6A10_04140.
- Enzyme N6-(dihydrolipoyl)lysine <=> Enzyme N6-(lipoyl)lysine. Enzyme N6-(dihydrolipoyl)lysine + NAD+ <=> Enzyme N6-(lipoyl)lysine + NADH + H+ (R07618, EC 1.8.1.4). Catalysed by dihydrolipoyl dehydrogenase: A6A10_00460, A6A10_03765.
- L-Methionine => S-Adenosyl-L-methionine. Orthophosphate + Diphosphate + S-Adenosyl-L-methionine <=> ATP + L-Methionine + H2O (R00177, EC 2.5.1.6). Catalysed by S-adenosylmethionine synthetase: A6A10_05510.
- L-Cysteine => [Enzyme]-S-sulfanylcysteine. [Enzyme]-cysteine + L-Cysteine <=> [Enzyme]-S-sulfanylcysteine + L-Alanine (R07460, EC 2.8.1.7). Catalysed by cysteine desulfurase: A6A10_02985.
- 7,8-Dihydrobiopterin => Tetrahydrobiopterin. Tetrahydrobiopterin + NADP+ <=> 7,8-Dihydrobiopterin + NADPH + H+ (R11765, EC 1.5.1.3). Catalysed by dihydrofolate reductase: A6A10_04915.
- THF-polyglutamate <=> THF-polyglutamate. ATP + THF-polyglutamate(n) + L-Glutamate <=> ADP + Orthophosphate + THF-polyglutamate(n+1) (R04241, EC 6.3.2.17). Catalysed by dihydrofolate synthase / folylpolyglutamate synthase: A6A10_05005.

This pathway is Biosynthesis of cofactors - Otariodibacter oris.
KEGG pathway ooi01240
Class: Pathway map

[Modules complete in this genome]
- Tetrahydrofolate biosynthesis, GTP => THF (M00126)
- Thiamine biosynthesis, prokaryotes, AIR (+ DXP/tyrosine) => TMP/TPP (M00127)
- Adenine ribonucleotide biosynthesis, IMP => ADP,ATP (M00049)
- Pyrimidine ribonucleotide biosynthesis, UMP => UDP/UTP,CDP/CTP (M00052)
- Menaquinone biosynthesis, chorismate (+ polyprenyl-PP) => menaquinol (M00116)
- Ubiquinone biosynthesis, prokaryotes, chorismate (+ polyprenyl-PP) => ubiquinol (M00117)
- Coenzyme A biosynthesis, pantothenate => CoA (M00120)
- Heme biosynthesis, plants and bacteria, glutamate => heme (M00121)
- Lipoic acid biosynthesis, plants and bacteria, octanoyl-ACP => dihydrolipoyl-E2/H (M00881)
- Molybdenum cofactor biosynthesis, GTP => molybdenum cofactor (M00880)
